Fatty acid synthesis in an organism or community that the file does not name
Subsystem of SRR9205716.asm1 (Gibbons-Lab/2021_microbiome_course_data), a genome-scale metabolic model of an organism or community that the file does not name. It holds 4 reactions and 8 genes.
The model file names no subsystems; reactions are grouped by the subsystem or pathway that their identifiers have in BiGG, VMH, KEGG or MetaCyc, so a group may be only a fragment of its pathway.

- Dodecanoyl-ACP (n-C12:0ACP) + 2 H+ + Malonyl-[acyl-carrier protein] + Nicotinamide adenine dinucleotide phosphate - reduced -> Acyl carrier protein + CO2 + H2O + Nicotinamide adenine dinucleotide phosphate + Cis-tetradec-7-enoyl-[acyl-carrier protein] (n-C14:1) in the cytosol. Fatty acid biosynthesis (n-C14:1), encoded by (k141_126_150 and k141_30_15 and k141_80_7 and k141_88_138 and k141_99_440) or (k141_126_150 and k141_30_15 and k141_80_7 and k141_99_17 and k141_99_440).
- Acetyl-CoA + 23 H+ + 8 Malonyl CoA + 16 Nicotinamide adenine dinucleotide phosphate - reduced -> 8 CO2 + 9 Coenzyme A + 7 H2O + 16 Nicotinamide adenine dinucleotide phosphate + Octadecanoate (n-C18:0) in the cytosol. B-ketoacyl synthetase (octadecanoate) (EC 2.3.1.41), encoded by (k141_102_224 and k141_126_150 and k141_99_17 and k141_99_440) or (k141_126_150 and k141_74_3 and k141_80_7 and k141_99_17 and k141_99_440).
- Acetyl-CoA + 22 H+ + 8 Malonyl CoA + 15 Nicotinamide adenine dinucleotide phosphate - reduced -> 8 CO2 + 9 Coenzyme A + 7 H2O + 15 Nicotinamide adenine dinucleotide phosphate + Octadecenoate (n-C18:1) in the cytosol. B-ketoacyl synthetase (n-C18:1), encoded by (k141_102_224 and k141_126_150 and k141_99_17 and k141_99_440) or (k141_126_150 and k141_74_3 and k141_80_7 and k141_99_17 and k141_99_440).
- Acetyl-CoA + 19 H+ + 7 Malonyl CoA + 13 Nicotinamide adenine dinucleotide phosphate - reduced -> 7 CO2 + 8 Coenzyme A + 6 H2O + Hexadecenoate (n-C16:1) + 13 Nicotinamide adenine dinucleotide phosphate in the cytosol. B-ketoacyl synthetase (n-C16:1), encoded by (k141_102_224 and k141_126_150 and k141_99_17 and k141_99_440) or (k141_126_150 and k141_74_3 and k141_80_7 and k141_99_17 and k141_99_440).